Metabolic pathways - Corynebacterium pelargi (part 6 of 6)
KEGG pathway cpeg01100
Organism: Corynebacterium pelargi (Prokaryotes > Bacteria > Actinomycetota > Corynebacterium)
Projected from a reference pathway through KEGG orthologs, so not all of it need apply to this organism.

## Further reactions
* O-Succinyl-L-homoserine <=> L-Homocysteine. O-Succinyl-L-homoserine + Hydrogen sulfide <=> L-Homocysteine + Succinate (R01288, EC 2.5.1.48). Catalysed by cystathionine gamma-synthase: metB.
* 3-Hydroxyanthranilate <=> Cinnavalininate. 2 3-Hydroxyanthranilate + 4 Oxygen <=> Cinnavalininate + 2 Superoxide + 2 Hydrogen peroxide + 2 H+ (R02670, EC 1.11.1.6). Catalysed by catalase: katA (CPELA_10370).
* Nicotinate D-ribonucleotide <=> Nicotinate. Nicotinate D-ribonucleotide + Diphosphate + ADP + Orthophosphate <=> Nicotinate + 5-Phospho-alpha-D-ribose 1-diphosphate + ATP + H2O + H+ (R01724, EC 6.3.4.21). Catalysed by nicotinate phosphoribosyltransferase: pncB1 (CPELA_02475).
* Nicotinate <=> Nicotinamide. Nicotinamide + H2O <=> Nicotinate + Ammonia (R01268, EC 3.5.1.19). Catalysed by nicotinamidase/pyrazinamidase: CPELA_02575.
* Nicotinate D-ribonucleotide <=> Deamino-NAD+. Deamino-NAD+ + H2O <=> AMP + Nicotinate D-ribonucleotide (R03004, EC 3.6.1.22). Catalysed by NAD+ diphosphatase: nudC (CPELA_08230).
* Nicotinate D-ribonucleotide <=> Nicotinate D-ribonucleoside. Nicotinate D-ribonucleotide + H2O <=> Nicotinate D-ribonucleoside + Orthophosphate (R03346, EC 3.1.3.5). Catalysed by 5'-nucleotidase: nagD.
* NAD+ <=> NADP+. ATP + NAD+ <=> ADP + NADP+ (R00104, EC 2.7.1.23). Catalysed by NAD+ kinase: ppnK (CPELA_05955).
* dGDP <=> dGTP. dGTP + Pyruvate <=> dGDP + Phosphoenolpyruvate (R01858, EC 2.7.1.40). Catalysed by pyruvate kinase: pyk.
* dGDP <=> dGMP. ATP + dGMP <=> ADP + dGDP (R02090, EC 2.7.4.8). Catalysed by guanylate kinase: gmk.
* dCDP <=> dCMP. ATP + dCMP <=> ADP + dCDP (R01665, EC 2.7.4.25). Catalysed by CMP/dCMP kinase: cmk.
* L-Alanine <=> Pyruvate. L-Alanine + NAD+ + H2O <=> Pyruvate + Ammonia + NADH + H+ (R00396, EC 1.4.1.1). Catalysed by alanine dehydrogenase: ald (CPELA_02650).
* L-Alanine <=> D-Alanine (R00401, EC 5.1.1.1). Catalysed by alanine racemase: alr (CPELA_08950).
* Indole <=> L-Tryptophan. L-Serine + Indole <=> L-Tryptophan + H2O (R00674, EC 4.2.1.20). Catalysed by tryptophan synthase alpha chain: trpA; tryptophan synthase beta chain: trpB.
* Pyridoxamine phosphate <=> Pyridoxamine. ATP + Pyridoxamine <=> ADP + Pyridoxamine phosphate (R02493, EC 2.7.1.35). Catalysed by pyridoxine kinase: pdxY.
* D-Gluconic acid <=> 6-Phospho-D-gluconate. ATP + D-Gluconic acid <=> ADP + 6-Phospho-D-gluconate (R01737, EC 2.7.1.12). Catalysed by gluconokinase: gntK (CPELA_10745).
* O-Phospho-L-serine <=> L-Cysteine. O-Phospho-L-serine + Hydrogen sulfide <=> L-Cysteine + Orthophosphate (R07274, EC 2.5.1.47). Catalysed by cysteine synthase: cysK.
* dTTP <=> dTMP. dTTP + H2O <=> dTMP + Diphosphate (R11323, EC 3.6.1.-). Catalysed by nucleoside triphosphate pyrophosphatase: yceF.
* Thymidine <=> dTMP. dTMP + H2O <=> Thymidine + Orthophosphate (R01569, EC 3.1.3.5). Catalysed by 5'-nucleotidase: nagD.
* 7,8-Diaminononanoate <=> 8-Amino-7-(carboxyamino)nonanoate. 7,8-Diaminononanoate + CO2 <=> 8-Amino-7-(carboxyamino)nonanoate (R12933, EC 6.3.3.3). Catalysed by dethiobiotin synthetase: bioD1, bioD2.
* Biotin <=> Biotinyl-5'-AMP. ATP + Biotin <=> Diphosphate + Biotinyl-5'-AMP (R01074, EC 6.3.4.15). Catalysed by BirA family transcriptional regulator, biotin operon repressor / biotin---[acetyl-CoA-carboxylase] ligase: birA (CPELA_08475).
* Biotinyl-5'-AMP <=> Holo-[carboxylase]. Biotinyl-5'-AMP + Apo-[carboxylase] <=> AMP + Holo-[carboxylase] (R05145, EC 6.3.4.15). Catalysed by BirA family transcriptional regulator, biotin operon repressor / biotin---[acetyl-CoA-carboxylase] ligase: birA.
* Urea <=> Urea-1-carboxylate. ATP + Urea + HCO3- <=> ADP + Orthophosphate + Urea-1-carboxylate (R00774, EC 6.3.4.6). Catalysed by urea/guanidine carboxylase: kipI (CPELA_09305).
* HCO3- <=> CO2. HCO3- + H+ <=> CO2 + H2O (R10092, EC 4.2.1.1). Catalysed by carbonic anhydrase: mtcA2 (CPELA_01780).
* ADP-glucose <=> alpha-Maltose 1-phosphate. ADP-glucose + D-Glucose 1-phosphate <=> ADP + alpha-Maltose 1-phosphate (R11530, EC 2.4.1.342). Catalysed by alpha-maltose-1-phosphate synthase: glgA (CPELA_06945).
* alpha-Maltose 1-phosphate <=> Amylose. alpha-Maltose 1-phosphate + Amylose(n) <=> Orthophosphate + Amylose(n+2) (R09994, EC 2.4.99.16). Catalysed by starch synthase (maltosyl-transferring): glgE (CPELA_06515).
* Starch <=> Dextrin. Starch <=> Dextrin + Maltose (R02112, EC 3.2.1.133). Catalysed by cyclomaltodextrinase / maltogenic alpha-amylase / neopullulanase: nplT (CPELA_00095).
* Cyclomaltodextrin <=> Maltodextrin. Cyclomaltodextrin + H2O <=> Maltodextrin (R03122, EC 3.2.1.54). Catalysed by cyclomaltodextrinase / maltogenic alpha-amylase / neopullulanase: nplT.
* Maltodextrin <=> Maltose. Maltodextrin + H2O <=> Maltose (R11262, EC 3.2.1.133). Catalysed by cyclomaltodextrinase / maltogenic alpha-amylase / neopullulanase: nplT.
* Maltose <=> D-Glucose. Amylose + n D-Glucose <=> n Maltose (R05196, EC 2.4.1.25). Catalysed by 4-alpha-glucanotransferase: malQ.
* Tetrahydrobiopterin <=> 7,8-Dihydrobiopterin. Tetrahydrobiopterin + NADP+ <=> 7,8-Dihydrobiopterin + NADPH + H+ (R11765, EC 1.5.1.3). Catalysed by dihydrofolate reductase: folA.
* Naringenin <=> Naringenin 7-O-beta-D-glucoside. Naringenin 7-O-beta-D-glucoside + H2O <=> Naringenin + beta-D-Glucose (R13081, EC 3.2.1.21). Catalysed by beta-glucosidase: bglA.
* (S)-4-Hydroxymandelonitrile <=> Dhurrin. Dhurrin + H2O <=> (S)-4-Hydroxymandelonitrile + beta-D-Glucose (R10035, EC 3.2.1.21). Catalysed by beta-glucosidase: bglA.
* Galactosylceramide <=> GM4. Galactosylceramide + N-Acetylneuraminate <=> GM4 + H2O (R04018, EC 3.2.1.18). Catalysed by sialidase-1: nanA (CPELA_06120).
* Reduced FMN <=> FMN. Reduced FMN + NADP+ <=> FMN + NADPH + H+ (R05706, EC 1.5.1.38). Catalysed by FMN reductase: ssuE, CPELA_05030.
* 2-Hydroxyhepta-2,4-dienedioate <=> 2,4-Dihydroxyhept-2-enedioate. 2-Hydroxyhepta-2,4-dienedioate + H2O <=> 2,4-Dihydroxyhept-2-enedioate (R06897, EC 4.2.1.-). Catalysed by 2-oxo-hept-3-ene-1,7-dioate hydratase: mhpD (CPELA_08015).
* 2-Oxohept-3-enedioate <=> 2,4-Dihydroxyhept-2-enedioate. 2-Oxohept-3-enedioate + H2O <=> 2,4-Dihydroxyhept-2-enedioate (R04132, EC 4.2.1.-). Catalysed by 2-oxo-hept-3-ene-1,7-dioate hydratase: mhpD.
* Molybdoenzyme molybdenum cofactor <=> Guanylyl molybdenum cofactor. Molybdoenzyme molybdenum cofactor + GTP <=> Guanylyl molybdenum cofactor + Diphosphate (R11581, EC 2.7.7.77). Catalysed by molybdenum cofactor guanylyltransferase: CPELA_06640.
* 5-Oxoproline <=> L-Glutamate. ATP + 5-Oxoproline + 2 H2O <=> ADP + Orthophosphate + L-Glutamate (R00251, EC 3.5.2.9). Catalysed by 5-oxoprolinase (ATP-hydrolysing) subunit A: CPELA_09310.
* Propanoate <=> Propanoyl phosphate. ATP + Propanoate <=> ADP + Propanoyl phosphate (R01353, EC 2.7.2.1). Catalysed by acetate kinase: ackA.
* D-Tagatose 6-phosphate <=> D-Tagatose 1,6-bisphosphate. D-Tagatose 6-phosphate + ATP <=> D-Tagatose 1,6-bisphosphate + ADP (R03236, EC 2.7.1.11). Catalysed by ATP-dependent phosphofructokinase / diphosphate-dependent phosphofructokinase: pfkA.
* myo-Inositol 4-phosphate <=> myo-Inositol. myo-Inositol 4-phosphate + H2O <=> myo-Inositol + Orthophosphate (R01186, EC 3.1.3.25). Catalysed by myo-inositol-1(or 4)-monophosphatase: impA, suhB2.
* Glycerone <=> Glycerone phosphate. Phosphoenolpyruvate + Glycerone <=> Pyruvate + Glycerone phosphate (R01012, EC 2.7.1.121). Catalysed by phosphoenolpyruvate---glycerone phosphotransferase subunit DhaK: dhaK (CPELA_10940); phosphoenolpyruvate---glycerone phosphotransferase subunit DhaL: dhaL (CPELA_10945); phosphoenolpyruvate---glycerone phosphotransferase subunit DhaM: dhaM (CPELA_10950).
* 3'-Phosphoadenylyl sulfate <=> Adenylyl sulfate. 3'-Phosphoadenylyl sulfate + H2O <=> Adenylyl sulfate + Orthophosphate (R00508, EC 3.1.3.7). Catalysed by 3'(2'), 5'-bisphosphate nucleotidase: cysQ (CPELA_07745); bifunctional oligoribonuclease and PAP phosphatase NrnA: nrnA (CPELA_04500).
* UDP-L-arabinose <=> UDP-L-arabinofuranose (R09009, EC 5.4.99.9). Catalysed by UDP-galactopyranose mutase: glf.
* Raffinose <=> Melibiose. Raffinose + H2O <=> Melibiose + D-Fructose (R02410, EC 3.2.1.26). Catalysed by beta-fructofuranosidase: sacA.
* Stachyose <=> D-Gal alpha 1->6D-Gal alpha 1->6D-Glucose. Stachyose + H2O <=> D-Gal alpha 1->6D-Gal alpha 1->6D-Glucose + D-Fructose (R03635, EC 3.2.1.26). Catalysed by beta-fructofuranosidase: sacA.
* sn-Glycerol 3-phosphate <=> Glycerol. sn-Glycerol 3-phosphate + H2O <=> Glycerol + Orthophosphate (R00841, EC 3.1.3.21). Catalysed by glycerol-1-phosphatase: yutF (CPELA_05970).
* sn-Glycerol 3-phosphate <=> Glycerone phosphate. sn-Glycerol 3-phosphate + NAD+ <=> Glycerone phosphate + NADH + H+ (R00842, EC 1.1.1.94). Catalysed by glycerol-3-phosphate dehydrogenase (NAD(P)+): gpsA (CPELA_06235).
* sn-Glycerol 3-phosphate <=> Glycerone phosphate. sn-Glycerol 3-phosphate + NADP+ <=> Glycerone phosphate + NADPH + H+ (R00844, EC 1.1.1.94). Catalysed by glycerol-3-phosphate dehydrogenase (NAD(P)+): gpsA.
* sn-Glycerol 3-phosphate <=> Glycerol. ATP + Glycerol <=> ADP + sn-Glycerol 3-phosphate (R00847, EC 2.7.1.30). Catalysed by glycerol kinase: glpK (CPELA_05750).
* sn-Glycerol 3-phosphate <=> Glycerone phosphate. sn-Glycerol 3-phosphate + FAD <=> Glycerone phosphate + FADH2 (R00848, EC 1.1.5.3). Catalysed by glycerol-3-phosphate dehydrogenase: glpD1 (CPELA_05760), glpD2 (CPELA_09325).
* Acylglycerone phosphate <=> O-Alkylglycerone phosphate. Acylglycerone phosphate + Long-chain alcohol <=> O-Alkylglycerone phosphate + Long-chain acid anion (R04311, EC 2.5.1.26). Catalysed by alkyldihydroxyacetonephosphate synthase: CPELA_09335.
* 1,2-Diacyl-sn-glycerol <=> Phosphatidate. ATP + 1,2-Diacyl-sn-glycerol <=> ADP + Phosphatidate (R02240, EC 2.7.1.107). Catalysed by diacylglycerol kinase (ATP): dagK2 (CPELA_09340).
* N-Acetyl-D-glucosamine 6-phosphate <=> D-Glucosamine 6-phosphate. N-Acetyl-D-glucosamine 6-phosphate + H2O <=> D-Glucosamine 6-phosphate + Acetate (R02059, EC 3.5.1.25). Catalysed by N-acetylglucosamine-6-phosphate deacetylase: nagA (CPELA_09205).
* N-Acetyl-D-glucosamine 6-phosphate <=> N-Acetyl-D-mannosamine 6-phosphate (R02087, EC 5.1.3.9). Catalysed by N-acylglucosamine-6-phosphate 2-epimerase: nanE (CPELA_09210).
* CDP-diacylglycerol <=> Phosphatidylglycerophosphate. CDP-diacylglycerol + sn-Glycerol 3-phosphate <=> CMP + Phosphatidylglycerophosphate (R01801, EC 2.7.8.5). Catalysed by CDP-diacylglycerol---glycerol-3-phosphate 3-phosphatidyltransferase: pgsA1 (CPELA_04585).
* Cardiolipin <=> Phosphatidylglycerol. 2 Phosphatidylglycerol <=> Cardiolipin + Glycerol (R07390, EC 2.7.8.-). Catalysed by cardiolipin synthase A/B: cls (CPELA_01510).
* D-Glucose 6-phosphate <=> D-Glucose. ATP + D-Glucose <=> ADP + D-Glucose 6-phosphate (R00299, EC 2.7.1.2). Catalysed by glucokinase: glkA, nagK.
* D-Glucose 6-phosphate <=> D-Fructose 6-phosphate (R00771, EC 5.3.1.9). Catalysed by glucose-6-phosphate isomerase: pgi.
* D-Glucose 6-phosphate <=> 1D-myo-Inositol 3-phosphate (R07324, EC 5.5.1.4). Catalysed by myo-inositol-1-phosphate synthase: ino1 (CPELA_09710).
* Cys-Gly <=> Glycine + L-Cysteine. Cys-Gly + H2O <=> L-Cysteine + Glycine (R00899, EC 3.4.11.1, 3.4.11.2). Catalysed by leucyl aminopeptidase: pepA (CPELA_03600); aminopeptidase N: pepN (CPELA_02670).
* R-S-Cysteinylglycine <=> S-Substituted L-cysteine. R-S-Cysteinylglycine + H2O <=> S-Substituted L-cysteine + Glycine (R04951, EC 3.4.11.1, 3.4.11.2). Catalysed by leucyl aminopeptidase: pepA; aminopeptidase N: pepN.
* Glutathione disulfide <=> Glutathione. Hydrogen peroxide + 2 Glutathione <=> Glutathione disulfide + 2 H2O (R00274, EC 1.11.1.9). Catalysed by glutathione peroxidase: gpx1 (CPELA_02055).
* Nitroalkane <=> Nitrite. Ethylnitronate + Oxygen + Reduced FMN <=> Acetaldehyde + Nitrite + FMN + H2O (R00025, EC 1.13.12.16). Catalysed by nitronate monooxygenase: CPELA_02915.
* L-Asparagine <=> L-Aspartate. L-Asparagine + H2O <=> L-Aspartate + Ammonia (R00485, EC 3.5.1.1). Catalysed by L-asparaginase: ansA (CPELA_03855).
* L-Asparagine <=> L-Aspartate. ATP + L-Aspartate + L-Glutamine + H2O <=> AMP + Diphosphate + L-Asparagine + L-Glutamate (R00578, EC 6.3.5.4). Catalysed by asparagine synthase (glutamine-hydrolysing): asnB (CPELA_03635).
* ITP <=> IMP. ITP + H2O <=> IMP + Diphosphate (R00720, EC 3.6.1.66). Catalysed by XTP/dITP diphosphohydrolase: rdgB.
* ITP <=> IDP. ATP + IDP <=> ADP + ITP (R00722, EC 2.7.4.6). Catalysed by nucleoside-diphosphate kinase: ndk.
* Dolichyl phosphate D-mannose <=> GDP-mannose + Dolichyl phosphate. GDP-mannose + Dolichyl phosphate <=> GDP + Dolichyl phosphate D-mannose (R01009, EC 2.4.1.83). Catalysed by dolichol-phosphate mannosyltransferase: CPELA_05660.
* D-Ribose <=> D-Ribose 5-phosphate. ATP + D-Ribose <=> ADP + D-Ribose 5-phosphate (R01051, EC 2.7.1.15). Catalysed by ribokinase: rbsK (CPELA_08510).
* O-Acetyl-L-homoserine <=> L-Homocysteine. O-Acetyl-L-homoserine + Hydrogen sulfide <=> L-Homocysteine + Acetate (R01287, EC 2.5.1.49). Catalysed by O-acetylhomoserine (thiol)-lyase: metZ.
* Cob(I)alamin <=> Cobamide coenzyme. ATP + Cob(I)alamin <=> Triphosphate + Cobamide coenzyme (R01492, EC 2.5.1.17). Catalysed by cob(I)alamin adenosyltransferase: CPELA_02285; cob(I)alamin adenosyltransferase: cobO.
* Deoxycytidine <=> dCMP. dCMP + H2O <=> Deoxycytidine + Orthophosphate (R01664, EC 3.1.3.5). Catalysed by 5'-nucleotidase: nagD.
* (R)-S-Lactoylglutathione <=> (R)-Lactate. (R)-S-Lactoylglutathione + H2O <=> Glutathione + (R)-Lactate (R01736, EC 3.1.2.6). Catalysed by hydroxyacylglutathione hydrolase: CPELA_05020.
* O-Acetyl-L-homoserine <=> L-Homoserine. Acetyl-CoA + L-Homoserine <=> CoA + O-Acetyl-L-homoserine (R01776, EC 2.3.1.31). Catalysed by homoserine O-acetyltransferase/O-succinyltransferase: metX.
* O-Acetyl-L-homoserine <=> L-Homocysteine. O-Acetyl-L-homoserine + Thiosulfate + Thioredoxin + H+ <=> L-Homocysteine + Sulfite + Thioredoxin disulfide + Acetate (R02026). Catalysed by cystathionine gamma-synthase: metB; O-acetylhomoserine (thiol)-lyase: metZ.
* Nicotinamide-beta-riboside <=> Nicotinamide D-ribonucleotide. Nicotinamide D-ribonucleotide + H2O <=> Nicotinamide-beta-riboside + Orthophosphate (R02323, EC 3.1.3.5). Catalysed by 5'-nucleotidase: nagD.
* Nicotinamide D-ribonucleotide <=> NAD+. NAD+ + H2O <=> AMP + Nicotinamide D-ribonucleotide (R00103, EC 3.6.1.22). Catalysed by NAD+ diphosphatase: nudC.
* Nicotinamide D-ribonucleotide <=> NAD+. ATP + Nicotinamide D-ribonucleotide <=> Diphosphate + NAD+ (R00137, EC 2.7.7.18). Catalysed by nicotinate-nucleotide adenylyltransferase: nadD.
* Nicotinamide D-ribonucleotide <=> Nicotinate D-ribonucleotide. Nicotinamide D-ribonucleotide + H2O <=> Nicotinate D-ribonucleotide + Ammonia (R02322, EC 3.5.1.42). Catalysed by nicotinamide-nucleotide amidase: cinA (CPELA_04590).
* Deoxyuridine <=> dUMP. dUMP + H2O <=> Deoxyuridine + Orthophosphate (R02102, EC 3.1.3.5). Catalysed by 5'-nucleotidase: nagD.
* beta-D-Fructose 6-phosphate <=> alpha-D-Glucose 6-phosphate. alpha-D-Glucose 6-phosphate <=> beta-D-Fructose 6-phosphate (R02740, EC 5.3.1.9). Catalysed by glucose-6-phosphate isomerase: pgi.
* 2-Deoxy-D-ribose 5-phosphate <=> Deoxyribose. 2-Deoxy-D-ribose 5-phosphate + ADP <=> Deoxyribose + ATP (R02750, EC 2.7.1.15). Catalysed by ribokinase: rbsK.
* 3-Oxoacyl-[acyl-carrier protein] <=> (3R)-3-Hydroxyacyl-[acyl-carrier protein]. (3R)-3-Hydroxyacyl-[acyl-carrier protein] + NADP+ <=> 3-Oxoacyl-[acyl-carrier protein] + NADPH + H+ (R02767, EC 1.1.1.100). Catalysed by 3-oxoacyl-[acyl-carrier protein] reductase: fabG2.
* UDP-N-acetylmuramoyl-L-alanine <=> UDP-N-acetylmuramoyl-L-alanyl-D-glutamate. ATP + UDP-N-acetylmuramoyl-L-alanine + D-Glutamate <=> ADP + Orthophosphate + UDP-N-acetylmuramoyl-L-alanyl-D-glutamate (R02783, EC 6.3.2.9). Catalysed by UDP-N-acetylmuramoylalanine--D-glutamate ligase: murD (CPELA_03795).
* UDP-N-acetylmuramoyl-L-alanyl-gamma-D-glutamyl-L-lysine <=> UDPMurNAc(oyl-L-Ala-D-gamma-Glu-L-Lys-D-Ala-D-Ala). ATP + UDP-N-acetylmuramoyl-L-alanyl-gamma-D-glutamyl-L-lysine + D-Alanyl-D-alanine <=> ADP + Orthophosphate + UDPMurNAc(oyl-L-Ala-D-gamma-Glu-L-Lys-D-Ala-D-Ala) (R04573, EC 6.3.2.10). Catalysed by UDP-N-acetylmuramoyl-tripeptide--D-alanyl-D-alanine ligase: murF.
* UDPMurNAc(oyl-L-Ala-D-gamma-Glu-L-Lys-D-Ala-D-Ala) <=> MurAc(oyl-L-Ala-D-gamma-Glu-L-Lys-D-Ala-D-Ala)-diphospho-undecaprenol. UDPMurNAc(oyl-L-Ala-D-gamma-Glu-L-Lys-D-Ala-D-Ala) + di-trans,poly-cis-Undecaprenyl phosphate <=> UMP + MurAc(oyl-L-Ala-D-gamma-Glu-L-Lys-D-Ala-D-Ala)-diphospho-undecaprenol (R05629, EC 2.7.8.13). Catalysed by phospho-N-acetylmuramoyl-pentapeptide-transferase: mraY.
* MurAc(oyl-L-Ala-D-gamma-Glu-L-Lys-D-Ala-D-Ala)-diphospho-undecaprenol <=> Undecaprenyl-diphospho-N-acetylmuramoyl-(N-acetylglucosamine)-L-alanyl-gamma-D-glutamyl-L-lysyl-D-alanyl-D-alanine. MurAc(oyl-L-Ala-D-gamma-Glu-L-Lys-D-Ala-D-Ala)-diphospho-undecaprenol + UDP-N-acetyl-alpha-D-glucosamine <=> Undecaprenyl-diphospho-N-acetylmuramoyl-(N-acetylglucosamine)-L-alanyl-gamma-D-glutamyl-L-lysyl-D-alanyl-D-alanine + UDP (R05662, EC 2.4.1.227). Catalysed by UDP-N-acetylglucosamine--N-acetylmuramyl-(pentapeptide) pyrophosphoryl-undecaprenol N-acetylglucosamine transferase: murG.
* Undecaprenyl-diphospho-N-acetylmuramoyl-(N-acetylglucosamine)-L-alanyl-gamma-D-glutamyl-L-lysyl-D-alanyl-D-alanine <=> Undecaprenyl-diphospho-N-acetylmuramoyl-(N-acetylglucosamine)-L-alanyl-D-isoglutaminyl-L-lysyl-D-alanyl-D-alanine. ATP + Undecaprenyl-diphospho-N-acetylmuramoyl-(N-acetylglucosamine)-L-alanyl-gamma-D-glutamyl-L-lysyl-D-alanyl-D-alanine + Ammonia <=> ADP + Orthophosphate + Undecaprenyl-diphospho-N-acetylmuramoyl-(N-acetylglucosamine)-L-alanyl-D-isoglutaminyl-L-lysyl-D-alanyl-D-alanine (R05030, EC 6.3.5.13). Catalysed by lipid II isoglutaminyl synthase (glutamine-hydrolysing): CPELA_10440; lipid II isoglutaminyl synthase (glutamine-hydrolysing): CPELA_10435.
* XTP <=> Xanthosine 5'-phosphate. XTP + H2O <=> Xanthosine 5'-phosphate + Diphosphate (R02720, EC 3.6.1.66). Catalysed by XTP/dITP diphosphohydrolase: rdgB.
* Pantetheine <=> Pantetheine 4'-phosphate. ATP + Pantetheine <=> ADP + Pantetheine 4'-phosphate (R02971, EC 2.7.1.33). Catalysed by type I pantothenate kinase: coaA.
* 3-Mercaptolactate <=> Mercaptopyruvate. 3-Mercaptolactate + NAD+ <=> Mercaptopyruvate + NADH + H+ (R03104, EC 1.1.1.27). Catalysed by L-lactate dehydrogenase: ldhA, ldh.
* UDP-N-acetylmuramoyl-L-alanine <=> UDP-N-acetylmuramate. ATP + UDP-N-acetylmuramate + L-Alanine <=> ADP + Orthophosphate + UDP-N-acetylmuramoyl-L-alanine (R03193, EC 6.3.2.8). Catalysed by UDP-N-acetylmuramate--alanine ligase: murC (CPELA_03810).
* O-Acetyl-L-homoserine <=> L-Cystathionine. O-Acetyl-L-homoserine + L-Cysteine <=> L-Cystathionine + Acetate (R03217, EC 2.5.1.48). Catalysed by cystathionine gamma-synthase: metB.
* Carbamate <=> Carbamoyl phosphate. ATP + Carbamate <=> ADP + Carbamoyl phosphate (R01395, EC 6.3.5.5). Catalysed by carbamoyl-phosphate synthase large subunit: carB; carbamoyl-phosphate synthase small subunit: carA2.
* D-Allose 6-phosphate <=> D-Allulose 6-phosphate (R09030, EC 5.3.1.6). Catalysed by ribose 5-phosphate isomerase B: rpiB.
* L-Selenocysteine <=> L-Alanine + Hydrogen selenide. L-Selenocysteine + Reduced acceptor <=> Hydrogen selenide + L-Alanine + Acceptor (R03599, EC 4.4.1.16). Catalysed by cysteine desulfurase / selenocysteine lyase: csd (CPELA_05355).
* Phylloquinone <=> Phylloquinol. Phylloquinone + NADH + H+ <=> Phylloquinol + NAD+ (R03816, EC 1.6.5.2). Catalysed by NAD(P)H dehydrogenase (quinone): azoB.
* Glutaminyl-tRNA <=> L-Glutamyl-tRNA(Gln). Glutaminyl-tRNA + L-Glutamate + Orthophosphate + ADP <=> L-Glutamyl-tRNA(Gln) + L-Glutamine + ATP + H2O (R03905, EC 6.3.5.7). Catalysed by aspartyl-tRNA(Asn)/glutamyl-tRNA(Gln) amidotransferase subunit A: gatA (CPELA_06445); aspartyl-tRNA(Asn)/glutamyl-tRNA(Gln) amidotransferase subunit B: gatB (CPELA_06405); aspartyl-tRNA(Asn)/glutamyl-tRNA(Gln) amidotransferase subunit C: gatC (CPELA_06450).
* GM3 <=> Lactosylceramide. Lactosylceramide + N-Acetylneuraminate <=> GM3 + H2O (R03491, EC 3.2.1.18). Catalysed by sialidase-1: nanA.
* L-Selenocysteine <=> L-Selenocystathionine. O-Phosphorylhomoserine + L-Selenocysteine <=> L-Selenocystathionine + Orthophosphate (R04944, EC 2.5.1.48). Catalysed by cystathionine gamma-synthase: metB.
* L-Selenocystathionine <=> Selenohomocysteine. L-Selenocystathionine + H2O <=> Selenohomocysteine + Ammonia + Pyruvate (R04941, EC 4.4.1.13). Catalysed by cysteine-S-conjugate beta-lyase: patB.
* Selenohomocysteine <=> L-Selenomethionine. Selenohomocysteine + 5-Methyltetrahydropteroyltri-L-glutamate <=> L-Selenomethionine + Tetrahydropteroyltri-L-glutamate (R09365, EC 2.1.1.13). Catalysed by 5-methyltetrahydrofolate--homocysteine methyltransferase: metH.
* L-Selenomethionine <=> Selenomethionyl-tRNA(Met). ATP + L-Selenomethionine + tRNA(Met) <=> AMP + Diphosphate + Selenomethionyl-tRNA(Met) (R04773, EC 6.1.1.10). Catalysed by methionyl-tRNA synthetase: metG (CPELA_07505).
* L-Selenocysteine <=> L-Selenocystathionine. O-Succinyl-L-homoserine + L-Selenocysteine <=> L-Selenocystathionine + Succinate (R04946, EC 2.5.1.48). Catalysed by cystathionine gamma-synthase: metB.
* Cobalt-precorrin 3 <=> Cobalt-precorrin 4. Cobalt-precorrin 3 + S-Adenosyl-L-methionine <=> Cobalt-precorrin 4 + S-Adenosyl-L-homocysteine (R05809, EC 2.1.1.131). Catalysed by precorrin-2 C20-methyltransferase / precorrin-3B C17-methyltransferase: cobJ.
* Linamarin <=> Acetone cyanohydrin. Linamarin + H2O <=> Acetone cyanohydrin + beta-D-Glucose (R10040, EC 3.2.1.21). Catalysed by beta-glucosidase: bglA.
* (S)-2-Aminobutanoate <=> 2-Oxobutanoate. (S)-2-Aminobutanoate + 2-Oxoglutarate <=> 2-Oxobutanoate + L-Glutamate (R10991, EC 2.6.1.42). Catalysed by branched-chain amino acid aminotransferase: ilvE.
* Daidzin <=> Daidzein. Daidzin + H2O <=> Daidzein + beta-D-Glucose (R13051, EC 3.2.1.21). Catalysed by beta-glucosidase: bglA.
* 2-Aminoethylphosphonate <=> Phosphonoacetaldehyde. 2-Aminoethylphosphonate + Oxygen + H2O <=> Phosphonoacetaldehyde + Ammonia + Hydrogen peroxide (R13389, EC 1.5.3.27). Catalysed by 2-(methylaminoethyl)phosphonate oxidase: CPELA_09170.

## Other genes on the map
* atpB (CPELA_06585): ATP synthase subunit a [K02108]
* atpF (CPELA_06575): ATP synthase subunit b [K02109]
* atpE (CPELA_06580): ATP synthase subunit c [K02110]
* atpA (CPELA_06565): ATP synthase subunit alpha [K02111; EC 7.1.2.2, 7.2.2.1]
* atpD (CPELA_06555): ATP synthase subunit beta [K02112; EC 7.1.2.2, 7.2.2.1]
* atpH (CPELA_06570): ATP synthase subunit delta [K02113]
* atpC (CPELA_06550): ATP synthase epsilon chain [K02114]
* atpG (CPELA_06560): ATP synthase gamma chain [K02115]
* ctaD (CPELA_02455): Cytochrome c oxidase subunit 1 [K02274; EC 7.1.1.9]
* ctaC (CPELA_03640): Cytochrome c oxidase subunit 2 precursor [K02275; EC 7.1.1.9]
* ctaE (CPELA_03650): Cytochrome c oxidase subunit 3 [K02276; EC 7.1.1.9]
* nagB (CPELA_09200): Glucosamine-6-phosphate deaminase [K02564; EC 3.5.99.6]
* pbpB (CPELA_03775): Penicillin-binding protein PbpB [K03587; EC 3.4.16.4]
* CPELA_05700: NADH dehydrogenase-like protein [K03885; EC 1.6.5.9]
* qcrC (CPELA_03655): Menaquinol-cytochrome c reductase cytochrome c subunit [K03889; EC 7.1.1.8]
* aioB (CPELA_03660): Arsenite oxidase subunit AioB precursor [K03890; EC 7.1.1.8]
* qcrB (CPELA_03665): Menaquinol-cytochrome c reductase cytochrome b subunit [K03891; EC 7.1.1.8]
* pbpA (CPELA_00145): Penicillin-binding protein A [K05364]
* dacB2 (CPELA_08605): D-alanyl-D-alanine carboxypeptidase DacB precursor [K07258; EC 3.4.16.4]
* dacB1 (CPELA_01585): D-alanyl-D-alanine carboxypeptidase DacB precursor [K07259; EC 3.4.16.4, 3.4.21.-]
* aftA (CPELA_00620): Arabinofuranosyltransferase AftA [K13686; EC 2.4.2.46]
* desA3 (CPELA_08315): Stearoyl-CoA 9-desaturase [K22769; EC 1.14.19.-]
* CPELA_08320: Stearoyl-CoA 9-desaturase electron transfer partner [K22770]
* ctaF (CPELA_03645): Cytochrome c oxidase polypeptide 4 [K27109; EC 7.1.1.9]
* lytR (CPELA_08430): Transcriptional regulator LytR [K27775]

## Modules complete in this genome
* Valine/isoleucine biosynthesis, pyruvate => valine / 2-oxobutanoate => isoleucine (M00019)
* Serine biosynthesis, glycerate-3P => serine (M00020)
* Cysteine biosynthesis, serine => cysteine (M00021)
* Shikimate pathway, phosphoenolpyruvate + erythrose-4P => chorismate (M00022)
* Tryptophan biosynthesis, chorismate => tryptophan (M00023)
* Tetrahydrofolate biosynthesis, GTP => THF (M00126)
* C10-C20 isoprenoid biosynthesis, bacteria (M00364)
* C10-C20 isoprenoid biosynthesis, archaea (M00365)
* Histidine biosynthesis, PRPP => histidine (M00026)
* Ornithine biosynthesis, glutamate => ornithine (M00028)
* De novo purine biosynthesis, PRPP + glutamine => IMP (M00048)
* Adenine ribonucleotide biosynthesis, IMP => ADP,ATP (M00049)
* Guanine ribonucleotide biosynthesis, IMP => GDP,GTP (M00050)
* Deoxyribonucleotide biosynthesis, ADP/GDP/CDP/UDP => dATP/dGTP/dCTP/dUTP (M00053)
* beta-Oxidation, acyl-CoA synthesis (M00086)
* C1-unit interconversion, prokaryotes (M00140)
* Citrate cycle, first carbon oxidation, oxaloacetate => 2-oxoglutarate (M00010)
* Citrate cycle, second carbon oxidation, 2-oxoglutarate => oxaloacetate (M00011)
* Glycolysis, core module involving three-carbon compounds (M00002)
* Gluconeogenesis, oxaloacetate => fructose-6P (M00003)
* Pentose phosphate pathway (Pentose phosphate cycle) (M00004)
* PRPP biosynthesis, ribose-5P => PRPP (M00005)
* Pentose phosphate pathway, oxidative phase, glucose-6P => ribulose-5P (M00006)
* Glycolysis (Embden-Meyerhof pathway), glucose => pyruvate (M00001)
* Pentose phosphate pathway, non-oxidative phase, fructose-6P => ribose-5P (M00007)
* Citrate cycle (TCA cycle, Krebs cycle) (M00009)
* Proline biosynthesis, glutamate => proline (M00015)
* Lysine biosynthesis, succinyl-DAP pathway, aspartate => lysine (M00016)
* Methionine biosynthesis, aspartate => homoserine => methionine (M00017)
* Threonine biosynthesis, aspartate => homoserine => threonine (M00018)
* Coenzyme A biosynthesis, pantothenate => CoA (M00120)
* Cobalamin biosynthesis, cobyrinate a,c-diamide => cobalamin (M00122)
* Biotin biosynthesis, pimeloyl-ACP/CoA => biotin (M00123)
* C5 isoprenoid biosynthesis, non-mevalonate pathway (M00096)
* Propanoyl-CoA metabolism, propanoyl-CoA => succinyl-CoA (M00741)
* Cytochrome bc1 complex respiratory unit (M00151)
* Cytochrome c oxidase, prokaryotes (M00155)
* UDP-Glc biosynthesis, Glc => UDP-Glc (M00549)
* Betaine biosynthesis, choline => betaine (M00555)
* Glycine cleavage system (M00621)
* Galactose degradation, Leloir pathway, galactose => alpha-D-glucose-1P (M00632)
* UDP-Gal biosynthesis, Gal => UDP-Gal (M00554)
* Isoleucine biosynthesis, threonine => 2-oxobutanoate => isoleucine (M00570)
* F-type ATPase, prokaryotes and chloroplasts (M00157)
* Biotin biosynthesis, BioW pathway, pimelate => pimeloyl-CoA => biotin (M00577)
* Phosphate acetyltransferase-acetate kinase pathway, acetyl-CoA => acetate (M00579)
* Leucine biosynthesis, 2-oxoisovalerate => 2-oxoisocaproate (M00432)
* Fatty acid biosynthesis, elongation (M00083)
* Pyruvate oxidation, pyruvate => acetyl-CoA (M00307)
* Arginine biosynthesis, ornithine => arginine (M00844)
* Glycogen degradation, glycogen => glucose-6P (M00855)
* dTDP-L-Rha biosynthesis, Glc-1P => dTDP-L-Rha (M00793)
* Lipoic acid biosynthesis, plants and bacteria, octanoyl-ACP => dihydrolipoyl-E2/H (M00881)
* Pyrimidine deoxyribonucleotide biosynthesis, UDP => dTTP (M00938)
* UDP-L-FucNAc biosynthesis, UDP-GlcNAc => UDP-L-FucNAc (M00923)
* Heme biosynthesis, bacteria, glutamyl-tRNA => coproporphyrin III => heme (M00926)
* UDP-GlcNAc biosynthesis, prokaryotes, Fru-6P => UDP-GlcNAc (M00909)
* Pyridoxal phosphate biosynthesis, R5P + glyceraldehyde-3P + glutamine => pyridoxal-P (M00916)
* UDP-MurNAc biosynthesis, Fru-6P => UDP-MurNAc (M00995)
* Galactofuranan biosynthesis, decaprenyl phosphate + UDP-GlcNAc (+ dTDP-Rha/UDP-Galf) => GL-5 (M00888)
* Mycolic acid biosynthesis, meromycolic acid + alpha-carboxyacyl-CoA + trehalose => TMM => TDM/mAGP/GMM (M00887)
* UDP-Galf biosynthesis, UDP-Glc => UDP-Galf (M01004)
* GDP-Man biosynthesis, Fru-6P => GDP-Man (M01000)

## Related pathways
* Glycolysis / Gluconeogenesis; Citrate cycle (TCA cycle); Pentose phosphate pathway; Pentose and glucuronate interconversions; Fructose and mannose metabolism; Galactose metabolism; Ascorbate and aldarate metabolism; Fatty acid biosynthesis; Fatty acid degradation; Ubiquinone and other terpenoid-quinone biosynthesis; Oxidative phosphorylation; Arginine biosynthesis; Purine metabolism; Pyrimidine metabolism; Alanine, aspartate and glutamate metabolism; Glycine, serine and threonine metabolism; Monobactam biosynthesis; Cysteine and methionine metabolism; Valine, leucine and isoleucine degradation; Valine, leucine and isoleucine biosynthesis; Lysine biosynthesis; Lysine degradation; Arginine and proline metabolism; Carbapenem biosynthesis; Histidine metabolism; Tyrosine metabolism; Phenylalanine metabolism; Benzoate degradation; Tryptophan metabolism; Phenylalanine, tyrosine and tryptophan biosynthesis; Novobiocin biosynthesis; beta-Alanine metabolism; Taurine and hypotaurine metabolism; Selenocompound metabolism; Cyanoamino acid metabolism; D-Amino acid metabolism; Glutathione metabolism; Starch and sucrose metabolism; Other glycan degradation; Other types of O-glycan biosynthesis; Mannose type O-glycan biosynthesis; Amino sugar and nucleotide sugar metabolism; Streptomycin biosynthesis; Polyketide sugar unit biosynthesis; Acarbose and validamycin biosynthesis; O-Antigen nucleotide sugar biosynthesis; O-Antigen repeat unit biosynthesis; Exopolysaccharide biosynthesis; Peptidoglycan biosynthesis; Teichoic acid biosynthesis; Glycerolipid metabolism; Inositol phosphate metabolism; Glycerophospholipid metabolism; Sphingolipid metabolism; Pyruvate metabolism; Aminobenzoate degradation; Glyoxylate and dicarboxylate metabolism; Propanoate metabolism; Butanoate metabolism; C5-Branched dibasic acid metabolism; One carbon pool by folate; Methane metabolism; Carbon fixation by Calvin cycle; Other carbon fixation pathways; Thiamine metabolism; Riboflavin metabolism; Vitamin B6 metabolism; Nicotinate and nicotinamide metabolism; Pantothenate and CoA biosynthesis; Biotin metabolism; Lipoic acid metabolism; Folate biosynthesis; Porphyrin metabolism; Terpenoid backbone biosynthesis; Nitrogen metabolism; Sulfur metabolism; Degradation of flavonoids; Biosynthesis of various plant secondary metabolites; Biosynthesis of unsaturated fatty acids; Biosynthesis of siderophore group nonribosomal peptides
